Path2Models BMID000000140812: Stilbenoid, diarylheptanoid and gingerol biosynthesis
Organism: Tsukamurella paurometabola (strain ATCC 8368 / DSM 20162 / JCM 10117 / NBRC 16120 / NCTC 13040)
1 reaction and 2 genes.
The model assigns no subsystems; reactions are grouped by the KEGG pathway of their KEGG reaction, so a group may be only a fragment of its pathway. Arrows are two-way because the pipeline did not curate directions.

reaction | equation | compartment | EC | gene rule | PMID
MNXR59619_i: R04257 | piceatannol ⇌ trans-resveratrol | intracellular | 1.14.-.- | Tpau_3652 or Tpau_3776 | -